A KEGG organism pathway
Organism: Staphylococcus aureus subsp. aureus LGA251 (MRSA) (Prokaryotes > Bacteria > Bacilli > Staphylococcus)
Derived from the reference map by orthology, which does not show that the pathway is active here.

Reaction sequence 1
Step 1: ADP => dADP. dADP + Thioredoxin disulfide + H2O <=> Thioredoxin + ADP (R02017, EC 1.17.4.1). Catalysed by ribonucleoside-diphosphate reductase alpha chain: rir1 (SARLGA251_06640); ribonucleoside-diphosphate reductase beta chain: rir2 (SARLGA251_06650).
Step 2: dADP <=> dATP. ATP + dADP <=> ADP + dATP (R01137, EC 2.7.4.6). Catalysed by nucleoside-diphosphate kinase: ndk (SARLGA251_13810).
Step 3: New starting compound: GDP => dGDP. dGDP + Thioredoxin disulfide + H2O <=> GDP + Thioredoxin (R02019, EC 1.17.4.1). Catalysed by ribonucleoside-diphosphate reductase alpha chain: rir1; ribonucleoside-diphosphate reductase beta chain: rir2.
Step 4: dGDP <=> dGTP. ATP + dGDP <=> ADP + dGTP (R01857, EC 2.7.4.6). Catalysed by nucleoside-diphosphate kinase: ndk.
Step 5: New starting compound: CDP => dCDP. dCDP + Thioredoxin disulfide + H2O <=> Thioredoxin + CDP (R02024, EC 1.17.4.1). Catalysed by ribonucleoside-diphosphate reductase alpha chain: rir1; ribonucleoside-diphosphate reductase beta chain: rir2.
Step 6: dCDP <=> dCTP. ATP + dCDP <=> ADP + dCTP (R02326, EC 2.7.4.6). Catalysed by nucleoside-diphosphate kinase: ndk.
Step 7: New starting compound: UDP <=> dUDP. dUDP + Thioredoxin disulfide + H2O <=> Thioredoxin + UDP (R02018, EC 1.17.4.1). Catalysed by ribonucleoside-diphosphate reductase alpha chain: rir1; ribonucleoside-diphosphate reductase beta chain: rir2.
Step 8: dUDP <=> dUTP. ATP + dUDP <=> ADP + dUTP (R02331, EC 2.7.4.6). Catalysed by nucleoside-diphosphate kinase: ndk.

Reaction sequence 2
Step 1: UDP <=> dUDP. Reaction R02018 (rir1, rir2), as in step 7 of reaction sequence 1.
Step 2: dUDP <=> dUTP. Reaction R02331 (ndk), as in step 8 of reaction sequence 1.
Step 3: dUTP => dUMP. dUTP + H2O <=> dUMP + Diphosphate (R02100, EC 3.6.1.23). Catalysed by dUTP diphosphatase: SARLGA251_08030.
Step 4: dUMP => dTMP. dUMP + 5,10-Methylenetetrahydrofolate <=> Dihydrofolate + dTMP (R02101, EC 2.1.1.45). Catalysed by thymidylate synthase: thyA (SARLGA251_13430).
Step 5: dTMP => dTDP. ATP + dTMP <=> ADP + dTDP (R02094, EC 2.7.4.9). Catalysed by dTMP kinase: tmk (SARLGA251_04160).
Step 6: dTDP <=> dTTP. ATP + dTDP <=> ADP + dTTP (R02093, EC 2.7.4.6). Catalysed by nucleoside-diphosphate kinase: ndk.

Reaction sequence 3
Step 1: IMP => Xanthosine 5'-phosphate. IMP + NAD+ + H2O <=> Xanthosine 5'-phosphate + NADH + H+ (R01130, EC 1.1.1.205). Catalysed by IMP dehydrogenase: guaB (SARLGA251_03500).
Step 2: Xanthosine 5'-phosphate => GMP. ATP + Xanthosine 5'-phosphate + Ammonia <=> AMP + Diphosphate + GMP (R01230, EC 6.3.5.2). Catalysed by GMP synthase (glutamine-hydrolysing): guaA (SARLGA251_03510). Alternatively: ATP + Xanthosine 5'-phosphate + L-Glutamine + H2O <=> AMP + Diphosphate + GMP + L-Glutamate (R01231, EC 6.3.5.2). Catalysed by GMP synthase (glutamine-hydrolysing): guaA.
Step 3: GMP <=> GDP. ATP + GMP <=> ADP + GDP (R00332, EC 2.7.4.8). Catalysed by guanylate kinase: gmk (SARLGA251_11200).
Step 4: GDP <=> GTP. ATP + GDP <=> ADP + GTP (R00330, EC 2.7.4.6). Catalysed by nucleoside-diphosphate kinase: ndk.

Reaction sequence 4
Step 1: UMP <=> UDP. ATP + UMP <=> ADP + UDP (R00158, EC 2.7.4.22). Catalysed by uridylate kinase: pyrH (SARLGA251_11690).
Step 2: UDP <=> UTP. ATP + UDP <=> ADP + UTP (R00156, EC 2.7.4.6). Catalysed by nucleoside-diphosphate kinase: ndk.
Step 3: UTP => CTP. ATP + UTP + Ammonia <=> ADP + Orthophosphate + CTP (R00571, EC 6.3.4.2). Catalysed by CTP synthase: pyrG (SARLGA251_19280). Alternatively: ATP + UTP + L-Glutamine + H2O <=> ADP + Orthophosphate + CTP + L-Glutamate (R00573, EC 6.3.4.2). Catalysed by CTP synthase: pyrG.
Step 4: CTP <=> CDP. ATP + CDP <=> ADP + CTP (R00570, EC 2.7.4.6). Catalysed by nucleoside-diphosphate kinase: ndk.

Reaction sequence 5
Step 1: IMP => N6-(1,2-Dicarboxyethyl)-AMP. GTP + IMP + L-Aspartate <=> GDP + Orthophosphate + N6-(1,2-Dicarboxyethyl)-AMP (R01135, EC 6.3.4.4). Catalysed by adenylosuccinate synthase: purA (SARLGA251_00170).
Step 2: N6-(1,2-Dicarboxyethyl)-AMP => AMP. N6-(1,2-Dicarboxyethyl)-AMP <=> Fumarate + AMP (R01083, EC 4.3.2.2). Catalysed by adenylosuccinate lyase: purB (SARLGA251_17930).
Step 3: AMP <=> ADP. ATP + AMP <=> 2 ADP (R00127, EC 2.7.4.3). Catalysed by adenylate kinase: adk (SARLGA251_20150).
Step 4: ADP <=> ATP. ATP + NDP <=> ADP + Nucleoside triphosphate (R00331, EC 2.7.4.6). Catalysed by nucleoside-diphosphate kinase: ndk.

Further reactions
* Adenosine => Inosine. Adenosine + H2O <=> Inosine + Ammonia (R01560, EC 3.5.4.4). Catalysed by purine-nucleoside/S-methyl-5'-thioadenosine phosphorylase / adenosine deaminase: SARLGA251_10980.
* Inosine <=> Hypoxanthine. Inosine + Orthophosphate <=> Hypoxanthine + alpha-D-Ribose 1-phosphate (R01863, EC 2.4.2.1). Catalysed by purine-nucleoside phosphorylase: deoD1 (SARLGA251_01100), deoD2 (SARLGA251_19390); purine-nucleoside/S-methyl-5'-thioadenosine phosphorylase / adenosine deaminase: SARLGA251_10980.
* Guanosine <=> Guanine. Guanosine + Orthophosphate <=> Guanine + alpha-D-Ribose 1-phosphate (R02147, EC 2.4.2.1). Catalysed by purine-nucleoside phosphorylase: deoD1, deoD2; purine-nucleoside/S-methyl-5'-thioadenosine phosphorylase / adenosine deaminase: SARLGA251_10980.
* Adenine <=> AMP. AMP + Diphosphate <=> Adenine + 5-Phospho-alpha-D-ribose 1-diphosphate (R00190, EC 2.4.2.7). Catalysed by adenine phosphoribosyltransferase: apt (SARLGA251_15370).
* Hypoxanthine => IMP. IMP + Diphosphate <=> Hypoxanthine + 5-Phospho-alpha-D-ribose 1-diphosphate (R01132, EC 2.4.2.8). Catalysed by hypoxanthine phosphoribosyltransferase: hpt (SARLGA251_04440).
* GMP => IMP. IMP + Ammonia + NADP+ <=> GMP + NADPH + H+ (R01134, EC 1.7.1.7). Catalysed by GMP reductase: SARLGA251_12460.
* Deoxyguanosine => dGMP. ATP + Deoxyguanosine <=> ADP + dGMP (R01967, EC 2.7.1.113). Catalysed by deoxyguanosine kinase: SARLGA251_04930.
* Deoxyguanosine <=> Guanine. Deoxyguanosine + Orthophosphate <=> Guanine + 2-Deoxy-D-ribose 1-phosphate (R01969, EC 2.4.2.1). Catalysed by purine-nucleoside phosphorylase: deoD1, deoD2.
* Guanine => GMP. GMP + Diphosphate <=> Guanine + 5-Phospho-alpha-D-ribose 1-diphosphate (R01229, EC 2.4.2.22, 2.4.2.8). Catalysed by hypoxanthine phosphoribosyltransferase: hpt; xanthine phosphoribosyltransferase: xpt (SARLGA251_03480).
* dGMP <=> dGDP. ATP + dGMP <=> ADP + dGDP (R02090, EC 2.7.4.8). Catalysed by guanylate kinase: gmk.
* Uracil => UMP. UMP + Diphosphate <=> Uracil + 5-Phospho-alpha-D-ribose 1-diphosphate (R00966, EC 2.4.2.9). Catalysed by uracil phosphoribosyltransferase: upp (SARLGA251_19130); pyrimidine operon attenuation protein / uracil phosphoribosyltransferase: pyrR (SARLGA251_11090).
* Uridine => UMP. ATP + Uridine <=> ADP + UMP (R00964, EC 2.7.1.48). Catalysed by uridine kinase: udk (SARLGA251_15140).
* Uridine => UMP. GTP + Uridine <=> GDP + UMP (R00968, EC 2.7.1.48). Catalysed by uridine kinase: udk.
* Uridine <=> Uracil. Uridine + Orthophosphate <=> Uracil + alpha-D-Ribose 1-phosphate (R01876, EC 2.4.2.2). Catalysed by pyrimidine-nucleoside phosphorylase: pyn (SARLGA251_19370).
* Cytidine => CMP. ATP + Cytidine <=> ADP + CMP (R00513, EC 2.7.1.48). Catalysed by uridine kinase: udk.
* CMP <=> CDP. ATP + CMP <=> ADP + CDP (R00512, EC 2.7.4.25). Catalysed by CMP/dCMP kinase: cmk (SARLGA251_13900).
* Cytidine => CMP. GTP + Cytidine <=> GDP + CMP (R00517, EC 2.7.1.48). Catalysed by uridine kinase: udk.
* Cytidine => Uridine. Cytidine + H2O <=> Uridine + Ammonia (R01878, EC 3.5.4.5). Catalysed by cytidine deaminase: cdd (SARLGA251_14740).
* Cytidine <=> Cytosine. Cytidine + Orthophosphate <=> Cytosine + alpha-D-Ribose 1-phosphate (R02296, EC 2.4.2.2). Catalysed by pyrimidine-nucleoside phosphorylase: pyn.
* dCMP => dUMP. dCMP + H2O <=> dUMP + Ammonia (R01663, EC 3.5.4.12). Catalysed by dCMP deaminase: SARLGA251_14940.
* dUMP => dUDP. ATP + dUMP <=> ADP + dUDP (R02098, EC 2.7.4.9). Catalysed by dTMP kinase: tmk.
* Deoxyuridine => dUMP. ATP + Deoxyuridine <=> ADP + dUMP (R02099, EC 2.7.1.21). Catalysed by thymidine kinase: SARLGA251_19200.
* Deoxycytidine => dCMP. ATP + Deoxycytidine <=> ADP + dCMP (R01666, EC 2.7.1.74). Catalysed by deoxyadenosine/deoxycytidine kinase: SARLGA251_04920.
* dCMP <=> dCDP. ATP + dCMP <=> ADP + dCDP (R01665, EC 2.7.4.25). Catalysed by CMP/dCMP kinase: cmk.
* Deoxycytidine => Deoxyuridine. Deoxycytidine + H2O <=> Deoxyuridine + Ammonia (R02485, EC 3.5.4.5). Catalysed by cytidine deaminase: cdd.
* Thymidine => dTMP. ATP + Thymidine <=> ADP + dTMP (R01567, EC 2.7.1.21). Catalysed by thymidine kinase: SARLGA251_19200.
* Thymidine <=> Thymine. Thymidine + Orthophosphate <=> Thymine + 2-Deoxy-D-ribose 1-phosphate (R01570, EC 2.4.2.2). Catalysed by pyrimidine-nucleoside phosphorylase: pyn.
* Adenosine <=> Adenine. Adenosine + Orthophosphate <=> Adenine + alpha-D-Ribose 1-phosphate (R01561, EC 2.4.2.1). Catalysed by purine-nucleoside phosphorylase: deoD1, deoD2; purine-nucleoside/S-methyl-5'-thioadenosine phosphorylase / adenosine deaminase: SARLGA251_10980.
* Xanthine => Xanthosine 5'-phosphate. Xanthosine 5'-phosphate + Diphosphate <=> Xanthine + 5-Phospho-alpha-D-ribose 1-diphosphate (R02142, EC 2.4.2.22, 2.4.2.8). Catalysed by hypoxanthine phosphoribosyltransferase: hpt; xanthine phosphoribosyltransferase: xpt.
* Xanthosine <=> Xanthine. Xanthosine + Orthophosphate <=> Xanthine + alpha-D-Ribose 1-phosphate (R02297, EC 2.4.2.1). Catalysed by purine-nucleoside phosphorylase: deoD1, deoD2.
* ATP => dATP. ATP + Formate <=> dATP + CO2 + H2O (R11634, EC 1.1.98.6). Catalysed by ribonucleoside-triphosphate reductase (formate): nrdD (SARLGA251_23890).
* GTP => dGTP. GTP + Formate <=> dGTP + CO2 + H2O (R11633, EC 1.1.98.6). Catalysed by ribonucleoside-triphosphate reductase (formate): nrdD.
* UTP => dUTP. UTP + Formate <=> dUTP + CO2 + H2O (R11635, EC 1.1.98.6). Catalysed by ribonucleoside-triphosphate reductase (formate): nrdD.
* CTP => dCTP. CTP + Formate <=> dCTP + CO2 + H2O (R11636, EC 1.1.98.6). Catalysed by ribonucleoside-triphosphate reductase (formate): nrdD.
* XTP => Xanthosine 5'-phosphate. XTP + H2O <=> Xanthosine 5'-phosphate + Diphosphate (R02720, EC 3.6.1.66). Catalysed by XTP/dITP diphosphohydrolase: SARLGA251_10630.
* dIDP <=> dITP. ATP + dIDP <=> ADP + dITP (R03530, EC 2.7.4.6). Catalysed by nucleoside-diphosphate kinase: ndk.
* dITP => 2'-Deoxyinosine 5'-phosphate. dITP + H2O <=> 2'-Deoxyinosine 5'-phosphate + Diphosphate (R03531, EC 3.6.1.66). Catalysed by XTP/dITP diphosphohydrolase: SARLGA251_10630.
* Deoxyinosine <=> Hypoxanthine. Deoxyinosine + Orthophosphate <=> Hypoxanthine + 2-Deoxy-D-ribose 1-phosphate (R02748, EC 2.4.2.1). Catalysed by purine-nucleoside phosphorylase: deoD1, deoD2.
* IDP <=> ITP. ATP + IDP <=> ADP + ITP (R00722, EC 2.7.4.6). Catalysed by nucleoside-diphosphate kinase: ndk.
* dAMP <=> dADP. ATP + dAMP <=> ADP + dADP (R01547, EC 2.7.4.3). Catalysed by adenylate kinase: adk.
* Deoxyadenosine => dAMP. ATP + Deoxyadenosine <=> ADP + dAMP (R02089, EC 2.7.1.76). Catalysed by deoxyadenosine/deoxycytidine kinase: SARLGA251_04920.
* Deoxyadenosine <=> Adenine. Deoxyadenosine + Orthophosphate <=> Adenine + 2-Deoxy-D-ribose 1-phosphate (R02557, EC 2.4.2.1). Catalysed by purine-nucleoside phosphorylase: deoD1, deoD2.

Name of this pathway: Nucleotide metabolism - Staphylococcus aureus subsp. aureus LGA251 (MRSA)
KEGG pathway suf01232
Class: Pathway map

Modules complete in this genome
* Adenine ribonucleotide biosynthesis, IMP => ADP,ATP (M00049)
* Guanine ribonucleotide biosynthesis, IMP => GDP,GTP (M00050)
* Pyrimidine ribonucleotide biosynthesis, UMP => UDP/UTP,CDP/CTP (M00052)
* Deoxyribonucleotide biosynthesis, ADP/GDP/CDP/UDP => dATP/dGTP/dCTP/dUTP (M00053)
* Pyrimidine deoxyribonucleotide biosynthesis, UDP => dTTP (M00938)
